# Folate biosynthesis - Rhizobium etli CIAT 652
KEGG pathway rec00790
Organism: Rhizobium etli CIAT 652 (Prokaryotes > Bacteria > Alphaproteobacteria > Rhizobium)
Genes are placed on KEGG's reference pathway by orthology. The organism may not use every step.
Class: Metabolism > Metabolism of cofactors and vitamins

[Tetrahydrofolate biosynthesis, GTP => THF (module M00126, complete in this genome)]
1. GTP => Formamidopyrimidine nucleoside triphosphate. GTP + H2O <=> Formamidopyrimidine nucleoside triphosphate (R00428, EC 3.5.4.16). Catalysed by GTP cyclohydrolase IA: folE (RHECIAT_CH0002289).
2. Formamidopyrimidine nucleoside triphosphate => 2,5-Diaminopyrimidine nucleoside triphosphate. Formamidopyrimidine nucleoside triphosphate + H2O <=> 2,5-Diaminopyrimidine nucleoside triphosphate + Formate (R05046, EC 3.5.4.16). Catalysed by GTP cyclohydrolase IA: folE.
3. 2,5-Diaminopyrimidine nucleoside triphosphate <=> 2,5-Diamino-6-(5'-triphosphoryl-3',4'-trihydroxy-2'-oxopentyl)-amino-4-oxopyrimidine (R05048, EC 3.5.4.16). Catalysed by GTP cyclohydrolase IA: folE.
4. 2,5-Diamino-6-(5'-triphosphoryl-3',4'-trihydroxy-2'-oxopentyl)-amino-4-oxopyrimidine => 7,8-Dihydroneopterin 3'-triphosphate. 7,8-Dihydroneopterin 3'-triphosphate + H2O <=> 2,5-Diamino-6-(5'-triphosphoryl-3',4'-trihydroxy-2'-oxopentyl)-amino-4-oxopyrimidine (R04639, EC 3.5.4.16). Catalysed by GTP cyclohydrolase IA: folE.
5. 7,8-Dihydroneopterin 3'-triphosphate => Dihydroneopterin phosphate. Reaction R04638. No gene is listed for this step.
6. Dihydroneopterin phosphate => 7,8-Dihydroneopterin. Reaction R04621. No gene is listed for this step.
- Alternative to steps 5-6: 7,8-Dihydroneopterin 3'-triphosphate => 7,8-Dihydroneopterin. 7,8-Dihydroneopterin 3'-triphosphate + 3 H2O <=> 7,8-Dihydroneopterin + 3 Orthophosphate (R04620, EC 3.1.3.1). Catalysed by alkaline phosphatase: phoA (RHECIAT_CH0004389); alkaline phosphatase D: RHECIAT_CH0002186.
7. 7,8-Dihydroneopterin => 6-(Hydroxymethyl)-7,8-dihydropterin. 7,8-Dihydroneopterin <=> Glycolaldehyde + 6-(Hydroxymethyl)-7,8-dihydropterin (R03504, EC 4.1.2.25). Catalysed by 7,8-dihydroneopterin aldolase/epimerase/oxygenase: folB (RHECIAT_CH0002433).
8. 6-(Hydroxymethyl)-7,8-dihydropterin => 6-Hydroxymethyl-7,8-dihydropterin diphosphate. ATP + 6-(Hydroxymethyl)-7,8-dihydropterin <=> AMP + 6-Hydroxymethyl-7,8-dihydropterin diphosphate (R03503, EC 2.7.6.3). Catalysed by 2-amino-4-hydroxy-6-hydroxymethyldihydropteridine diphosphokinase: folK (RHECIAT_CH0002432).
9. From the product of step 7: 6-(Hydroxymethyl)-7,8-dihydropterin => Dihydropteroate. 6-(Hydroxymethyl)-7,8-dihydropterin + 4-Aminobenzoate <=> Dihydropteroate + H2O (R03066, EC 2.5.1.15). Catalysed by dihydropteroate synthase: folP (RHECIAT_CH0002434).
10. From the product of step 8: 6-Hydroxymethyl-7,8-dihydropterin diphosphate => Dihydropteroate. 6-Hydroxymethyl-7,8-dihydropterin diphosphate + 4-Aminobenzoate <=> Diphosphate + Dihydropteroate (R03067, EC 2.5.1.15). Catalysed by dihydropteroate synthase: folP.
11. Dihydropteroate => Dihydrofolate. ATP + Dihydropteroate + L-Glutamate <=> ADP + Orthophosphate + Dihydrofolate (R02237, EC 6.3.2.12, 6.3.2.17). Catalysed by dihydrofolate synthase / folylpolyglutamate synthase: folC (RHECIAT_CH0000025).
12. Dihydrofolate <=> Tetrahydrofolate. Tetrahydrofolate + NAD+ <=> Dihydrofolate + NADH + H+ (R00936, EC 1.5.1.3). Catalysed by dihydrofolate reductase: folA (RHECIAT_CH0002941). Alternatively: Tetrahydrofolate + NADP+ <=> Dihydrofolate + NADPH + H+ (R00939, EC 1.5.1.3). Catalysed by dihydrofolate reductase: folA.

[PreQ1 biosynthesis, GTP => 7-Aminomethyl-7-deazaguanine (module M00988, complete in this genome)]
1. GTP => Formamidopyrimidine nucleoside triphosphate. Reaction R00428 (folE), as in step 1 of module M00126.
2. Formamidopyrimidine nucleoside triphosphate => 2,5-Diaminopyrimidine nucleoside triphosphate. Reaction R05046 (folE), as in step 2 of module M00126.
3. 2,5-Diaminopyrimidine nucleoside triphosphate => 2,5-Diamino-6-(5'-triphosphoryl-3',4'-trihydroxy-2'-oxopentyl)-amino-4-oxopyrimidine. Reaction R05048 (folE), as in step 3 of module M00126.
4. 2,5-Diamino-6-(5'-triphosphoryl-3',4'-trihydroxy-2'-oxopentyl)-amino-4-oxopyrimidine => 7,8-Dihydroneopterin 3'-triphosphate. Reaction R04639 (folE), as in step 4 of module M00126.
5. 7,8-Dihydroneopterin 3'-triphosphate => 6-Carboxy-5,6,7,8-tetrahydropterin. 7,8-Dihydroneopterin 3'-triphosphate + H2O <=> 6-Carboxy-5,6,7,8-tetrahydropterin + Acetaldehyde + Triphosphate (R09959, EC 4.1.2.50). Catalysed by 6-pyruvoyltetrahydropterin/6-carboxytetrahydropterin synthase: exsC (RHECIAT_CH0003985).
6. 6-Carboxy-5,6,7,8-tetrahydropterin => 7-Carboxy-7-carbaguanine. 6-Carboxy-5,6,7,8-tetrahydropterin <=> 7-Carboxy-7-carbaguanine + Ammonia (R10002, EC 4.3.99.3). Catalysed by 7-carboxy-7-deazaguanine synthase: exsD (RHECIAT_CH0003986).
7. 7-Carboxy-7-carbaguanine => 7-Cyano-7-carbaguanine. 2 ATP + Ammonia + 7-Carboxy-7-carbaguanine <=> 2 AMP + 2 Diphosphate + 7-Cyano-7-carbaguanine (R09978, EC 6.3.4.20). Catalysed by 7-cyano-7-deazaguanine synthase: exsB (RHECIAT_CH0003984), RHECIAT_PB0000015.
8. 7-Cyano-7-carbaguanine => 7-Aminomethyl-7-carbaguanine. 7-Aminomethyl-7-carbaguanine + 2 NADP+ <=> 7-Cyano-7-carbaguanine + 2 NADPH + 2 H+ (R07605, EC 1.7.1.13). Catalysed by 7-cyano-7-deazaguanine reductase: RHECIAT_CH0003229.

[Molybdenum cofactor biosynthesis, GTP => molybdenum cofactor (module M00880, complete in this genome)]
1. GTP => (8S)-3',8-Cyclo-7,8-dihydroguanosine 5'-triphosphate. GTP + S-Adenosyl-L-methionine + Reduced acceptor <=> (8S)-3',8-Cyclo-7,8-dihydroguanosine 5'-triphosphate + 5'-Deoxyadenosine + L-Methionine + Acceptor (R09394, EC 4.1.99.22). Catalysed by GTP 3',8-cyclase: moaA (RHECIAT_CH0002485).
2. (8S)-3',8-Cyclo-7,8-dihydroguanosine 5'-triphosphate => Precursor Z. (8S)-3',8-Cyclo-7,8-dihydroguanosine 5'-triphosphate + H2O <=> Precursor Z + Diphosphate (R11372, EC 4.6.1.17). Catalysed by cyclic pyranopterin monophosphate synthase: moaC (RHECIAT_CH0002263).
3. Precursor Z => Molybdopterin. Precursor Z + 2 Thiocarboxy-[sulfur-carrier protein] <=> Molybdopterin + 2 Sulfur-carrier protein (R09395, EC 2.8.1.12). Catalysed by molybdopterin synthase catalytic subunit: moaE (RHECIAT_CH0001544).
4. Molybdopterin => Adenylated molybdopterin. ATP + Molybdopterin <=> Diphosphate + Adenylated molybdopterin (R09726, EC 2.7.7.75). Catalysed by molybdopterin adenylyltransferase: moaB (RHECIAT_CH0000962).
5. Adenylated molybdopterin => Molybdoenzyme molybdenum cofactor. Adenylated molybdopterin + Molybdate <=> Molybdoenzyme molybdenum cofactor + AMP + H2O (R09735, EC 2.10.1.1). Catalysed by molybdopterin molybdotransferase: moeA (RHECIAT_CH0002264).

[Further reactions]
- GTP => 2,5-Diamino-6-(5-phospho-D-ribosylamino)pyrimidin-4(3H)-one. GTP + 4 H2O <=> Formate + 2,5-Diamino-6-(5-phospho-D-ribosylamino)pyrimidin-4(3H)-one + 2 Orthophosphate (R00425, EC 3.5.4.25). Catalysed by 3,4-dihydroxy 2-butanone 4-phosphate synthase / GTP cyclohydrolase II: ribA (RHECIAT_CH0001030), ribA_B (RHECIAT_PB0000140).
- 7,8-Dihydroneopterin 3'-triphosphate => 6-Pyruvoyltetrahydropterin. 7,8-Dihydroneopterin 3'-triphosphate <=> 6-Pyruvoyltetrahydropterin + Triphosphate (R04286, EC 4.2.3.12). Catalysed by 6-pyruvoyltetrahydropterin/6-carboxytetrahydropterin synthase: exsC.
- 7,8-Dihydroneopterin => 7,8-Dihydroxanthopterin. 7,8-Dihydroneopterin + Oxygen <=> 7,8-Dihydroxanthopterin + Formate + Glycolaldehyde (R11037, EC 1.13.11.81). Catalysed by 7,8-dihydroneopterin aldolase/epimerase/oxygenase: folB.
- 7,8-Dihydroneopterin <=> 7,8-Dihydromonapterin (R11073, EC 5.1.99.8). Catalysed by 7,8-dihydroneopterin aldolase/epimerase/oxygenase: folB.
- Dihydrofolate <=> Folate. Dihydrofolate + NAD+ <=> Folate + NADH + H+ (R02235, EC 1.5.1.3). Catalysed by dihydrofolate reductase: folA.
- Folate => Tetrahydrofolate. Tetrahydrofolate + 2 NAD+ <=> Folate + 2 NADH + 2 H+ (R00937, EC 1.5.1.3). Catalysed by dihydrofolate reductase: folA.
- Tetrahydrofolate <=> THF-L-glutamate. ATP + Tetrahydrofolate + L-Glutamate <=> ADP + Orthophosphate + THF-L-glutamate (R00942, EC 6.3.2.17). Catalysed by dihydrofolate synthase / folylpolyglutamate synthase: folC.
- Folate => Tetrahydrofolate. Tetrahydrofolate + 2 NADP+ <=> Folate + 2 NADPH + 2 H+ (R00940, EC 1.5.1.3). Catalysed by dihydrofolate reductase: folA.
- Dihydrofolate <=> Folate. Dihydrofolate + NADP+ <=> Folate + NADPH + H+ (R02236, EC 1.5.1.3). Catalysed by dihydrofolate reductase: folA.
- Tetrahydrobiopterin => 4a-Hydroxytetrahydrobiopterin. L-Phenylalanine + Tetrahydrobiopterin + Oxygen <=> L-Tyrosine + 4a-Hydroxytetrahydrobiopterin (R07211, EC 1.14.16.1). Catalysed by phenylalanine-4-hydroxylase: phhA (RHECIAT_CH0001823).
- 4a-Hydroxytetrahydrobiopterin => Dihydrobiopterin. 4a-Hydroxytetrahydrobiopterin <=> Dihydrobiopterin + H2O (R04734, EC 4.2.1.96). Catalysed by 4a-hydroxytetrahydrobiopterin dehydratase: pcbD (RHECIAT_CH0004217).
- 7,8-Dihydrobiopterin => Tetrahydrobiopterin. Tetrahydrobiopterin + NADP+ <=> 7,8-Dihydrobiopterin + NADPH + H+ (R11765, EC 1.5.1.3). Catalysed by dihydrofolate reductase: folA.
- Molybdoenzyme molybdenum cofactor => Guanylyl molybdenum cofactor. Molybdoenzyme molybdenum cofactor + GTP <=> Guanylyl molybdenum cofactor + Diphosphate (R11581, EC 2.7.7.77). Catalysed by molybdenum cofactor guanylyltransferase: mobA (RHECIAT_CH0002502).
- Chorismate => 4-Amino-4-deoxychorismate. Chorismate + L-Glutamine <=> 4-Amino-4-deoxychorismate + L-Glutamate (R01716, EC 2.6.1.85). Catalysed by para-aminobenzoate synthetase component I: pabB (RHECIAT_CH0003803).
- 4-Amino-4-deoxychorismate => 4-Aminobenzoate. 4-Amino-4-deoxychorismate <=> 4-Aminobenzoate + Pyruvate (R05553, EC 4.1.3.38). Catalysed by 4-amino-4-deoxychorismate lyase: RHECIAT_CH0003804.
- THF-polyglutamate <=> THF-polyglutamate. ATP + THF-polyglutamate(n) + L-Glutamate <=> ADP + Orthophosphate + THF-polyglutamate(n+1) (R04241, EC 6.3.2.17). Catalysed by dihydrofolate synthase / folylpolyglutamate synthase: folC.

[Modules complete in this genome]
- Tetrahydrofolate biosynthesis, GTP => THF (M00126)
- Molybdenum cofactor biosynthesis, GTP => molybdenum cofactor (M00880)
- PreQ1 biosynthesis, GTP => 7-Aminomethyl-7-deazaguanine (M00988)
